Cardiolipin Biosynthesis CL(18:0/20:2(11Z,14Z)/18:2(9Z,12Z)/20:3(11Z,14Z,17Z)) (SMP0650966)

Organism: Rattus norvegicus
Category: Metabolite Pathway / Metabolic
Propagated by homology from SMP0213059

Description
Cardiolipin (CL) is an important component of the inner mitochondrial membrane where it constitutes about 20% of the total lipid composition. It is essential for the optimal function of numerous enzymes that are involved in mitochondrial energy metabolism (Wikipedia). Cardiolipin biosynthesis occurs mainly in the mitochondria, but there also exists an alternative synthesis route for CDP-diacylglycerol that takes place in the endoplasmic reticulum. This second route may supplement this pathway. All membrane-localized enzymes are coloured dark green in the image. First, dihydroxyacetone phosphate (or glycerone phosphate) from glycolysis is used by the cytosolic enzyme glycerol-3-phosphate dehydrogenase [NAD(+)] to synthesize sn-glycerol 3-phosphate. Second, the mitochondrial outer membrane enzyme glycerol-3-phosphate acyltransferase esterifies an acyl-group to the sn-1 position of sn-glycerol 3-phosphate to form 1-acyl-sn-glycerol 3-phosphate (lysophosphatidic acid or LPA). Third, the enzyme 1-acyl-sn-glycerol-3-phosphate acyltransferase converts LPA into phosphatidic acid (PA or 1,2-diacyl-sn-glycerol 3-phosphate) by esterifying an acyl-group to the sn-2 position of the glycerol backbone. PA is then transferred to the inner mitochondrial membrane to continue cardiolipin synthesis. Fourth, magnesium-dependent phosphatidate cytidylyltransferase catalyzes the conversion of PA into CDP-diacylglycerol. Fifth, CDP-diacylglycerol--glycerol-3-phosphate 3-phosphatidyltransferase synthesizes phosphatidylglycerophosphate (PGP). Sixth, phosphatidylglycerophosphatase and protein-tyrosine phosphatase dephosphorylates PGP to form phosphatidylglycerol (PG). Last, cardiolipin synthase catalyzes the synthesis of cardiolipin by transferring a phosphatidyl group from a second CDP-diacylglycerol to PG. It requires a divalent metal cation cofactor.

References
PMID 15057822, PMID 22673903, PMID 15489334, PMID 15632090